Amino acids and related molecules in Bacillus subtilis subsp. subtilis str. 168
Subsystem of Mergem of Model Exported from COBRA Toolbox translated to bigg (mergem v1.1.0) (felipeg210303/Bacillus_GEMs_Paper), a genome-scale metabolic model of Bacillus subtilis subsp. subtilis str. 168. It holds 44 reactions and 11 genes.
The model file names no subsystems; reactions are grouped by the subsystem or pathway that their identifiers have in BiGG, VMH, KEGG or MetaCyc, so a group may be only a fragment of its pathway.

1. cysteine synthase Selenide (R_AHSERL3)
   O Acetyl L serine + Selenide <=> Acetate + L_Selenocysteine  (cytoplasm)
   Genes: cysK [BSU00730]

2. ATPL arginine N phosphotransferase (ARGKr), EC 2.7.3.3
   L_Arginine + ATP <=> ADP + L Arginine phosphate + H  (cytoplasm)

3. formylmethionine deformylase (R_FMETDF), EC 3.5.1.31
   N Formyl L methionine + H2O => Formate + L_Methionine  (cytoplasm)
   Genes: defA [BSU15720]

4. L amino acid ligase Gly Met (R_LAAL19)
   ATP + Glycine + L_Methionine => ADP + Gly_Met + H + Phosphate  (cytoplasm)
   Genes: bacD [BSU37710]

5. L amino acid ligase Ala Met (R_LAAL20)
   L_Alanine + ATP + L_Methionine => ADP + Ala_Met + H + Phosphate  (cytoplasm)
   Genes: bacD [BSU37710]

6. L amino acid ligase Ser Met (LAAL21)
   ATP + L_Methionine + L_Serine => ADP + H + Phosphate + Ser_Met  (cytoplasm)
   Genes: bacD [BSU37710]

7. L amino acid ligase Thr Met (R_LAAL22)
   ATP + L_Methionine + L_Threonine => ADP + H + Phosphate + Thr_Met  (cytoplasm)
   Genes: bacD [BSU37710]

8. L amino acid ligase met met (LAAL23)
   ATP + 2 L_Methionine => ADP + H + Met_Met + Phosphate  (cytoplasm)
   Genes: bacD [BSU37710]

9. L amino acid ligase met phe (R_LAAL28)
   ATP + L_Methionine + L_Phenylalanine => ADP + H + Met_Phe + Phosphate  (cytoplasm)
   Genes: bacD [BSU37710]

10. L amino acid ligase Met Tyr (LAAL32)
   ATP + L_Methionine + L_Tyrosine => ADP + H + Met_Tyr + Phosphate  (cytoplasm)
   Genes: bacD [BSU37710]

11. L methionine R oxide H2O2 (METSR_R2)
   Hydrogen_peroxide + L_Methionine => H2O + L methionine R oxide  (cytoplasm)
   Genes: msrB [BSU21680]

12. L methionine R oxide reductase trdrd (METSR_R1)
   L methionine R oxide + Reduced_thioredoxin => H2O + L_Methionine + Oxidized_thioredoxin  (cytoplasm)
   Genes: msrB [BSU21680]

13. L methionine S oxide reductase H2O2 (METSR_S2)
   Hydrogen_peroxide + L_Methionine => H2O + L Methionine S oxide  (cytoplasm)
   Genes: msrA [BSU21690]

14. L methionine S oxide reductase trdrd (METSR_S1), EC 1.8.4.13, 1.8.4.14
   L Methionine S oxide + Reduced_thioredoxin => H2O + L_Methionine + Oxidized_thioredoxin  (cytoplasm)
   Genes: msrA [BSU21690]

15. gamma glutamyltransferase (GGTAe2), EC 3.4.19, 3.4.19.13
   Reduced_glutathione [cytoplasm] + H2O [extracellular space] => Cys_Gly [extracellular space] + L_Glutamate [extracellular space]
   Genes: ggt [BSU18410]

16. histidinol phosphate transaminase (R_HSTPTr), EC 2.6.1.9
   L_Glutamate + 3 Imidazol 4 yl 2 oxopropyl phosphate <=> 2_Oxoglutarate + H + L Histidinol phosphate  (cytoplasm)
   Genes: hisH [BSU34890] or hisC [BSU22620]

17. L amino acid ligase Ala Val (R_LAAL11)
   L_Alanine + ATP + L_Valine => ADP + Ala_Val + H + Phosphate  (cytoplasm)
   Genes: bacD [BSU37710]

18. L amino acid ligase Gly Leu (R_LAAL13)
   ATP + Glycine + L_Leucine => ADP + Gly_Leu + H + Phosphate  (cytoplasm)
   Genes: bacD [BSU37710]

19. L amino acid ligase ser leu (R_LAAL14)
   ATP + L_Leucine + L_Serine => ADP + H + Phosphate + Ser_Leu  (cytoplasm)
   Genes: bacD [BSU37710]

20. L amino acid ligase Thr Leu (R_LAAL16)
   ATP + L_Leucine + L_Threonine => ADP + H + Phosphate + Thr_Leu  (cytoplasm)
   Genes: bacD [BSU37710]

21. L amino acid ligase Ser Ile (R_LAAL18)
   ATP + L_Isoleucine + L_Serine => ADP + H + Phosphate + Ser_Ile  (cytoplasm)
   Genes: bacD [BSU37710]

22. L amino acid ligase L alanylglycine (LAAL2)
   L_Alanine + ATP + Glycine => L_alanylglycine + ADP + H + Phosphate  (cytoplasm)
   Genes: bacD [BSU37710]

23. L amino acid ligase gly phe (R_LAAL24)
   ATP + Glycine + L_Phenylalanine => ADP + Gly_Phe + H + Phosphate  (cytoplasm)
   Genes: bacD [BSU37710]

24. L amino acid ligase Ala phe (LAAL25)
   L_Alanine + ATP + L_Phenylalanine => ADP + Ala_Phe + H + Phosphate  (cytoplasm)
   Genes: bacD [BSU37710]

25. L amino acid ligase Thr Phe (R_LAAL27)
   ATP + L_Phenylalanine + L_Threonine => ADP + H + Phosphate + Thr_Phe  (cytoplasm)
   Genes: bacD [BSU37710]

26. L amino acid ligase gly tyr (LAAL29)
   ATP + Glycine + L_Tyrosine => ADP + Gly_Try + H + Phosphate  (cytoplasm)
   Genes: bacD [BSU37710]

27. L amino acid ligase L serylglycine (R_LAAL3)
   ATP + Glycine + L_Serine => L_Serylglycine + ADP + H + Phosphate  (cytoplasm)
   Genes: bacD [BSU37710]

28. L amino acid Ala Tyr (R_LAAL30)
   L_Alanine + ATP + L_Tyrosine => ADP + Ala_Tyr + H + Phosphate  (cytoplasm)
   Genes: bacD [BSU37710]

29. L amino acid ligase Ser Tyr (R_LAAL31)
   ATP + L_Serine + L_Tyrosine => ADP + H + Phosphate + Ser_Tyr  (cytoplasm)
   Genes: bacD [BSU37710]

30. L amino acid ligase ala trp (R_LAAL33)
   L_Alanine + ATP + L_Tryptophan => ADP + Ala_Trp + H + Phosphate  (cytoplasm)
   Genes: bacD [BSU37710]

31. L amino acid ligase ser trp (R_LAAL34)
   ATP + L_Serine + L_Tryptophan => ADP + H + Phosphate + Ser_Trp  (cytoplasm)
   Genes: bacD [BSU37710]

32. L amino acid ligase ala gln (R_LAAL36), EC 6.3.2.28
   L_Alanine + ATP + L_Glutamine => ADP + Ala_Gln + H + Phosphate  (cytoplasm)
   Genes: bacD [BSU37710]

33. L amino acid ligase ser gln (R_LAAL37)
   ATP + L_Glutamine + L_Serine => ADP + H + Phosphate + Ser_Gln  (cytoplasm)
   Genes: bacD [BSU37710]

34. L amino acid ligase thr gln (R_LAAL38)
   ATP + L_Glutamine + L_Threonine => ADP + H + Phosphate + Thr_Gln  (cytoplasm)
   Genes: bacD [BSU37710]

35. L amino acid ligase ala asn (R_LAAL39)
   L_Alanine + L_Asparagine + ATP => ADP + Ala_Asn + H + Phosphate  (cytoplasm)
   Genes: bacD [BSU37710]

36. L amino acid ligase thr gly (LAAL4)
   ATP + Glycine + L_Threonine => Thr_Gly + ADP + H + Phosphate  (cytoplasm)
   Genes: bacD [BSU37710]

37. L amino acid ligase ser his (LAAL41)
   ATP + L_Histidine + L_Serine => ADP + H + Phosphate + Ser_His  (cytoplasm)
   Genes: bacD [BSU37710]

38. L amino acid ligase Ser Ala (R_LAAL6)
   L_Alanine + ATP + L_Serine => ADP + H + Phosphate + Ser_Ala  (cytoplasm)
   Genes: bacD [BSU37710]

39. L amino acid ligase Ala Ser (R_LAAL7)
   L_Alanine + ATP + L_Serine => ADP + Ala_Ser + H + Phosphate  (cytoplasm)
   Genes: bacD [BSU37710]

40. L amino acid ligase Gly Cys (R_LAAL9)
   ATP + L_Cysteine + Glycine => ADP + Gly_Cys + H + Phosphate  (cytoplasm)
   Genes: bacD [BSU37710]

41. 5 deoxyribos 5 ylhomocysteinase (RHCYS), EC 4.4.1.21
   H2O + S Ribosyl L homocysteine => L_Homocysteine + D_Ribose  (cytoplasm)

42. Spermidine acetyltransferase spermine (SPMDAT3)
   2 Acetyl_CoA + Spermine => 2 Coenzyme_A + N1 N12 Diacetylspermine + 2 H  (cytoplasm)
   Genes: bltD [BSU26600]

43. methylmalonate semialdehyde dehydrogenase acylating (MMSDHir)
   Coenzyme_A + S Methylmalonate semialdehyde + NAD+ => CO2 + Nicotinamide adenine dinucleotide reduced + Propanoyl_CoA  (cytoplasm)
   Genes: iolA [BSU39760]

44. 2 keto 4 methylthiobutyrate transamination (UNK5)
   2 keto 4 methylthiobutyrate + L_Aspartate => L_Methionine + Oxaloacetate  (cytoplasm)
   Genes: mtnE [BSU13580]

Genes: cysK, defA, ggt, hisH, hisC, bacD, msrB, msrA, iolA, bltD, mtnE